One subsystem of panAcinetobacter_lwoffii (opencobra/cobratoolbox), a genome-scale metabolic model of Acinetobacter lwoffii WJ10621: 15 reactions and 12 genes.

- L-alanine + H+ + Pimeloyl-CoA ⇌ 8-Amino-7-oxononanoate + CO2 + CoA in the cytosol. 8-amino-7-oxononanoate synthase (EC 2.3.1.47), encoded by g.23426.CDS.3013.
- 8-Amino-7-oxononanoate + S-Adenosyl-L-methionine ⇌ S-Adenosyl-4-methylthio-2-oxobutanoate + 7,8-Diaminononanoate in the cytosol. adenosylmethionine-8-amino-7-oxononanoate transaminase (EC 2.6.1.62), encoded by 1046625.3.peg.2939.
- ATP + CO2 + 7,8-Diaminononanoate → ADP + Dethiobiotin + 3 H+ + phosphate in the cytosol. dethiobiotin synthase (EC 6.3.3.3), encoded by 1046625.3.peg.2936.
- S-Adenosyl-L-methionine + Dethiobiotin + Sulfur → Biotin + 5-Deoxyadenosine + H+ + L-methionine in the cytosol. Biotin synthase (EC 2.8.1.6), encoded by 1046625.3.peg.1006 or 1046625.3.peg.760.
- L-alanine + H+ + Pimeloyl-ACP ⇌ 8-Amino-7-oxononanoate + acyl carrier protein + CO2 in the cytosol. 8-amino-7-oxononanoate synthase (pimeloyl-ACP) (EC 2.3.1.47), encoded by 1046625.3.peg.2938.
- Holocarboxylase (biotin covalent bound to Lys residue of apoC) + ATP + Bicarbonate → ADP + Carboxybiotin-carboxyl-carrier protein + H+ + phosphate in the cytosol. biotin-carboxyl-carrier-protein:carbon-dioxide ligase (ADP-forming), encoded by (g.23426.CDS.2585 or g.23426.CDS.227) and unknown gene and (g.23426.CDS.362 or g.23426.CDS.2585) and g.23426.CDS.3029.
- H+ + Malonyl-[acyl-carrier protein] + Malonyl-CoA methyl ester → 3-ketoglutaryl-ACP methyl ester + CO2 + CoA in the cytosol. Malonyl-CoA condensation catalyzed by FabH, encoded by 1046625.3.peg.2937.
- 3-ketoglutaryl-ACP methyl ester + H+ + NADPH → 3-hydroxyglutaryl-ACP methyl ester + NADP+ in the cytosol. 3-ketoacyl-ACP-reductase (FabG), encoded by 1046625.3.peg.2937.
- 3-hydroxyglutaryl-ACP methyl ester → Enoylglutaryl-ACP methyl ester + H2O in the cytosol. 3-hydroxyacyl-ACP-dehydratase (FabZ), encoded by 1046625.3.peg.2937.
- Enoylglutaryl-ACP methyl ester + H+ + NADPH → Glutaryl-ACP methyl ester + NADP+ in the cytosol. Enoyl-ACP-reductase (FabI), encoded by 1046625.3.peg.2937.
- Glutaryl-ACP methyl ester + H+ + Malonyl-[acyl-carrier protein] → 3-ketopimeloyl-ACP methyl ester + acyl carrier protein + CO2 in the cytosol. Glutaryl-ACP condensation catalyzed by FabB or FabF, encoded by 1046625.3.peg.2937.
- 3-ketopimeloyl-ACP methyl ester + H+ + NADPH → 3-hydroxypimeloyl-ACP methyl ester + NADP+ in the cytosol. 3-ketoacyl-ACP-reductase (FabG), encoded by 1046625.3.peg.2937.
- 3-hydroxypimeloyl-ACP methyl ester → Enoylpimeloyl-ACP methyl ester + H2O in the cytosol. 3-hydroxyacyl-ACP-dehydratase (FabZ), encoded by 1046625.3.peg.2937.
- Enoylpimeloyl-ACP methyl ester + H+ + NADPH → NADP+ + Pimeloyl-ACP methyl ester in the cytosol. Enoyl-ACP-reductase (FabI), encoded by 1046625.3.peg.2937.
- H2O + Pimeloyl-ACP methyl ester → H+ + methanol + Pimeloyl-ACP in the cytosol. Cleavage of ester from pimeloyl-ACP methyl ester (BioH), encoded by 1046625.3.peg.2940.

Subsystem: Biotin metabolism